Tyrosine metabolism in Bacteroides caccae (metagenomic species pangenome msp_0023)
Subsystem of Gut microbiome atlas model msp_0023, a genome-scale metabolic model of Bacteroides caccae (metagenomic species pangenome msp_0023). It holds 8 reactions.
The model file names no subsystems; reactions are grouped by the subsystem or pathway that their identifiers have in BiGG, VMH, KEGG or MetaCyc, so a group may be only a fragment of its pathway.

1. rxn01203, EC 4.1.2.-
   2,4-Dihydroxyhept-2-enedioate => Pyruvate + 4-Oxobutanoate  (cytosol)

2. 4-Hydroxyphenylacetate:CoA ligase (AMP-forming) (rxn01946), EC 6.2.1.30, 6.2.1.-
   ATP + CoA + H+ + 4-Hydroxyphenylacetate => PPi + AMP + 4-Hydroxyphenylacetyl-CoA  (cytosol)

3. 3-Maleylpyruvate cis-trans-isomerase (rxn02728), EC 5.2.1.4, 5.2.1.2
   Maleylpyruvate <=> 3-Fumarylpyruvate  (cytosol)

4. 3-Fumarylpyruvate acylhydrolase (rxn00801), EC 3.7.1.5
   H2O + 3-Fumarylpyruvate => Pyruvate + H+ + Fumarate  (cytosol)

5. 5-carboxymethyl-2-hydroxymuconic-semialdehyde:NAD+ oxidoreductase (rxn03055), EC 1.2.1.45, 1.2.1.60
   H2O + NAD + 5-Carboxymethyl-2-hydroxymuconic semialdehyde => NADH + 2 H+ + 5-Carboxymethyl-2-hydroxymuconate  (cytosol)

6. 5-Carboxymethyl-2-hydroxymuconate (rxn03040), EC 5.3.3.10
   5-Carboxymethyl-2-hydroxymuconate => 5-Carboxy-2-oxohept-3-enedioate  (cytosol)

7. 5-Carboxymethyl-2-hydroxymuconic-semialdehyde:NADP+ oxidoreductase (rxn03056), EC 1.2.1.45
   H2O + NADP + 5-Carboxymethyl-2-hydroxymuconic semialdehyde => NADPH + 2 H+ + 5-Carboxymethyl-2-hydroxymuconate  (cytosol)

8. 3,4-Dihydroxyphenylethyleneglycol:NAD+ oxidoreductase (rxn03333), EC 1.1.1.1
   NADH + H+ + 3,4-Dihydroxymandelaldehyde => NAD + 3,4-Dihydroxyphenylethyleneglycol  (cytosol)